Model Exported from COBRA Toolbox (emilpaulitz/PCM): lipid remodeling, cold stress (part 3 of 3)
Organism: an organism or community that the file does not name
304 reactions and 2 genes.

207. phytyl ester synthase, EC 2.3.1.-
   [FA0705] CoA 16:2(7Z,10Z) [(7Z,10Z)-Hexadecadienoyl-CoA] [chloroplastMembrane] + [GL0201] DG(18:2(9Z,12Z)_18:3(9Z,12Z,15Z)) [chloroplastMembrane] + 0.459252 prot_G00003 [chloroplast] → CoA [chloroplast] + [GL0301] TG(16:2(7Z,10Z)_18:2(9Z,12Z)_18:3(9Z,12Z,15Z)) [plastoglobuli]
   Genes: ATTaz_0_1G50320

208. phytyl ester synthase, EC 2.3.1.-
   [FA0705] CoA 16:2(7Z,10Z) [(7Z,10Z)-Hexadecadienoyl-CoA] [chloroplastMembrane] + [GL0201] DG(18:2(9Z,12Z)_18:3(9Z,12Z,15Z)) [chloroplastMembrane] + 0.461181 prot_G00703 [chloroplast] → CoA [chloroplast] + [GL0301] TG(16:2(7Z,10Z)_18:2(9Z,12Z)_18:3(9Z,12Z,15Z)) [plastoglobuli]
   Genes: ATTaz_0_3G35880

209. phytyl ester synthase, EC 2.3.1.-
   [FA0705] CoA 16:2(7Z,10Z) [(7Z,10Z)-Hexadecadienoyl-CoA] [chloroplastMembrane] + [GL0201] DG(18:3(9Z,12Z,15Z)/18:3(9Z,12Z,15Z)) [chloroplastMembrane] + 0.459252 prot_G00003 [chloroplast] → CoA [chloroplast] + [GL0301] TG(16:2(7Z,10Z)_18:3(9Z,12Z,15Z)_18:3(9Z,12Z,15Z)) [plastoglobuli]
   Genes: ATTaz_0_1G50320

210. phytyl ester synthase, EC 2.3.1.-
   [FA0705] CoA 16:2(7Z,10Z) [(7Z,10Z)-Hexadecadienoyl-CoA] [chloroplastMembrane] + [GL0201] DG(18:3(9Z,12Z,15Z)/18:3(9Z,12Z,15Z)) [chloroplastMembrane] + 0.461181 prot_G00703 [chloroplast] → CoA [chloroplast] + [GL0301] TG(16:2(7Z,10Z)_18:3(9Z,12Z,15Z)_18:3(9Z,12Z,15Z)) [plastoglobuli]
   Genes: ATTaz_0_3G35880

211. phytyl ester synthase, EC 2.3.1.-
   [FA0705] CoA 16:3(7Z,10Z,13Z) [(7Z,10Z,13Z)-Hexadecatrienoyl-CoA] [chloroplastMembrane] + [GL0201] DG(16:0/16:0) [chloroplastMembrane] + 0.459252 prot_G00003 [chloroplast] → CoA [chloroplast] + [GL0301] TG(16:0/16:0/16:3(7Z,10Z,13Z)) [plastoglobuli]
   Genes: ATTaz_0_1G50320

212. phytyl ester synthase, EC 2.3.1.-
   [FA0705] CoA 16:3(7Z,10Z,13Z) [(7Z,10Z,13Z)-Hexadecatrienoyl-CoA] [chloroplastMembrane] + [GL0201] DG(16:0/16:0) [chloroplastMembrane] + 0.461181 prot_G00703 [chloroplast] → CoA [chloroplast] + [GL0301] TG(16:0/16:0/16:3(7Z,10Z,13Z)) [plastoglobuli]
   Genes: ATTaz_0_3G35880

213. phytyl ester synthase, EC 2.3.1.-
   [FA0705] CoA 16:3(7Z,10Z,13Z) [(7Z,10Z,13Z)-Hexadecatrienoyl-CoA] [chloroplastMembrane] + [GL0201] DG(16:1(7Z)_16:0) [chloroplastMembrane] + 0.459252 prot_G00003 [chloroplast] → CoA [chloroplast] + [GL0301] TG(16:1(7Z)/16:0/16:3(7Z,10Z,13Z)) [plastoglobuli]
   Genes: ATTaz_0_1G50320

214. phytyl ester synthase, EC 2.3.1.-
   [FA0705] CoA 16:3(7Z,10Z,13Z) [(7Z,10Z,13Z)-Hexadecatrienoyl-CoA] [chloroplastMembrane] + [GL0201] DG(16:1(7Z)_16:0) [chloroplastMembrane] + 0.461181 prot_G00703 [chloroplast] → CoA [chloroplast] + [GL0301] TG(16:1(7Z)/16:0/16:3(7Z,10Z,13Z)) [plastoglobuli]
   Genes: ATTaz_0_3G35880

215. phytyl ester synthase, EC 2.3.1.-
   [FA0706] 16:0-acp [Hexadecanoyl-[acyl-carrier-protein]] [chloroplast] + [GL0201] DG(16:2(7Z,10Z)/16:2(7Z,10Z)) [chloroplastMembrane] + 0.459252 prot_G00003 [chloroplast] → holo-[acyl-carrier-protein] [chloroplast] + [GL0301] TG(16:2(7Z,10Z)/16:2(7Z,10Z)/16:0) [plastoglobuli]
   Genes: ATTaz_0_1G50320

216. phytyl ester synthase, EC 2.3.1.-
   [FA0706] 16:0-acp [Hexadecanoyl-[acyl-carrier-protein]] [chloroplast] + [GL0201] DG(16:2(7Z,10Z)/16:2(7Z,10Z)) [chloroplastMembrane] + 0.461181 prot_G00703 [chloroplast] → holo-[acyl-carrier-protein] [chloroplast] + [GL0301] TG(16:2(7Z,10Z)/16:2(7Z,10Z)/16:0) [plastoglobuli]
   Genes: ATTaz_0_3G35880

217. phytyl ester synthase, EC 2.3.1.-
   [FA0705] CoA 16:3(7Z,10Z,13Z) [(7Z,10Z,13Z)-Hexadecatrienoyl-CoA] [chloroplastMembrane] + [GL0201] DG(16:1(7Z)/16:1(7Z)) [chloroplastMembrane] + 0.459252 prot_G00003 [chloroplast] → CoA [chloroplast] + [GL0301] TG(16:1(7Z)/16:1(7Z)/16:3(7Z,10Z,13Z)) [plastoglobuli]
   Genes: ATTaz_0_1G50320

218. phytyl ester synthase, EC 2.3.1.-
   [FA0705] CoA 16:3(7Z,10Z,13Z) [(7Z,10Z,13Z)-Hexadecatrienoyl-CoA] [chloroplastMembrane] + [GL0201] DG(16:1(7Z)/16:1(7Z)) [chloroplastMembrane] + 0.461181 prot_G00703 [chloroplast] → CoA [chloroplast] + [GL0301] TG(16:1(7Z)/16:1(7Z)/16:3(7Z,10Z,13Z)) [plastoglobuli]
   Genes: ATTaz_0_3G35880

219. phytyl ester synthase, EC 2.3.1.-
   [FA0705] CoA 16:3(7Z,10Z,13Z) [(7Z,10Z,13Z)-Hexadecatrienoyl-CoA] [chloroplastMembrane] + [GL0201] DG(16:1(7Z)_16:2(7Z,10Z)) [chloroplastMembrane] + 0.459252 prot_G00003 [chloroplast] → CoA [chloroplast] + [GL0301] TG(16:1(7Z)_16:2(7Z,10Z)_16:3(7Z,10Z,13Z)) [plastoglobuli]
   Genes: ATTaz_0_1G50320

220. phytyl ester synthase, EC 2.3.1.-
   [FA0705] CoA 16:3(7Z,10Z,13Z) [(7Z,10Z,13Z)-Hexadecatrienoyl-CoA] [chloroplastMembrane] + [GL0201] DG(16:1(7Z)_16:2(7Z,10Z)) [chloroplastMembrane] + 0.461181 prot_G00703 [chloroplast] → CoA [chloroplast] + [GL0301] TG(16:1(7Z)_16:2(7Z,10Z)_16:3(7Z,10Z,13Z)) [plastoglobuli]
   Genes: ATTaz_0_3G35880

221. phytyl ester synthase, EC 2.3.1.-
   [FA0705] CoA 16:3(7Z,10Z,13Z) [(7Z,10Z,13Z)-Hexadecatrienoyl-CoA] [chloroplastMembrane] + [GL0201] DG(16:2(7Z,10Z)/16:2(7Z,10Z)) [chloroplastMembrane] + 0.459252 prot_G00003 [chloroplast] → CoA [chloroplast] + [GL0301] TG(16:2(7Z,10Z)_16:2(7Z,10Z)_16:3(7Z,10Z,13Z)) [plastoglobuli]
   Genes: ATTaz_0_1G50320

222. phytyl ester synthase, EC 2.3.1.-
   [FA0705] CoA 16:3(7Z,10Z,13Z) [(7Z,10Z,13Z)-Hexadecatrienoyl-CoA] [chloroplastMembrane] + [GL0201] DG(16:2(7Z,10Z)/16:2(7Z,10Z)) [chloroplastMembrane] + 0.461181 prot_G00703 [chloroplast] → CoA [chloroplast] + [GL0301] TG(16:2(7Z,10Z)_16:2(7Z,10Z)_16:3(7Z,10Z,13Z)) [plastoglobuli]
   Genes: ATTaz_0_3G35880

223. phytyl ester synthase, EC 2.3.1.-
   [FA0705] CoA 16:3(7Z,10Z,13Z) [(7Z,10Z,13Z)-Hexadecatrienoyl-CoA] [chloroplastMembrane] + [GL0201] DG(16:2(7Z,10Z)/16:3(7Z,10Z,13Z)) [chloroplastMembrane] + 0.459252 prot_G00003 [chloroplast] → CoA [chloroplast] + [GL0301] TG(16:2(7Z,10Z)/16:3(7Z,10Z,13Z)/16:3(7Z,10Z,13Z)) [plastoglobuli]
   Genes: ATTaz_0_1G50320

224. phytyl ester synthase, EC 2.3.1.-
   [FA0705] CoA 16:3(7Z,10Z,13Z) [(7Z,10Z,13Z)-Hexadecatrienoyl-CoA] [chloroplastMembrane] + [GL0201] DG(16:2(7Z,10Z)/16:3(7Z,10Z,13Z)) [chloroplastMembrane] + 0.461181 prot_G00703 [chloroplast] → CoA [chloroplast] + [GL0301] TG(16:2(7Z,10Z)/16:3(7Z,10Z,13Z)/16:3(7Z,10Z,13Z)) [plastoglobuli]
   Genes: ATTaz_0_3G35880

225. phytyl ester synthase, EC 2.3.1.-
   [FA0705] CoA 16:3(7Z,10Z,13Z) [(7Z,10Z,13Z)-Hexadecatrienoyl-CoA] [chloroplastMembrane] + [GL0201] DG(18:1(9Z)/16:0), prokaryotic [chloroplastMembrane] + 0.459252 prot_G00003 [chloroplast] → CoA [chloroplast] + [GL0301] TG(18:1(9Z)/16:0/16:3(7Z,10Z,13Z)) [plastoglobuli]
   Genes: ATTaz_0_1G50320

226. phytyl ester synthase, EC 2.3.1.-
   [FA0705] CoA 16:3(7Z,10Z,13Z) [(7Z,10Z,13Z)-Hexadecatrienoyl-CoA] [chloroplastMembrane] + [GL0201] DG(18:1(9Z)/16:0), prokaryotic [chloroplastMembrane] + 0.461181 prot_G00703 [chloroplast] → CoA [chloroplast] + [GL0301] TG(18:1(9Z)/16:0/16:3(7Z,10Z,13Z)) [plastoglobuli]
   Genes: ATTaz_0_3G35880

227. phytyl ester synthase, EC 2.3.1.-
   [FA0705] CoA 16:3(7Z,10Z,13Z) [(7Z,10Z,13Z)-Hexadecatrienoyl-CoA] [chloroplastMembrane] + [GL0201] DG(18:1(9Z)/16:1(7Z)), prokaryotic [chloroplastMembrane] + 0.459252 prot_G00003 [chloroplast] → CoA [chloroplast] + [GL0301] TG(18:1(9Z)/16:1(7Z)/16:3(7Z,10Z,13Z)) [plastoglobuli]
   Genes: ATTaz_0_1G50320

228. phytyl ester synthase, EC 2.3.1.-
   [FA0705] CoA 16:3(7Z,10Z,13Z) [(7Z,10Z,13Z)-Hexadecatrienoyl-CoA] [chloroplastMembrane] + [GL0201] DG(18:1(9Z)/16:1(7Z)), prokaryotic [chloroplastMembrane] + 0.461181 prot_G00703 [chloroplast] → CoA [chloroplast] + [GL0301] TG(18:1(9Z)/16:1(7Z)/16:3(7Z,10Z,13Z)) [plastoglobuli]
   Genes: ATTaz_0_3G35880

229. phytyl ester synthase, EC 2.3.1.-
   [FA0705] CoA 16:3(7Z,10Z,13Z) [(7Z,10Z,13Z)-Hexadecatrienoyl-CoA] [chloroplastMembrane] + [GL0201] DG(16:0/18:3(9Z,12Z,15Z)), eukaryotic [chloroplastMembrane] + 0.459252 prot_G00003 [chloroplast] → CoA [chloroplast] + [GL0301] TG(16:0_16:3(7Z,10Z,13Z)_18:3(9Z,12Z,15Z)) [plastoglobuli]
   Genes: ATTaz_0_1G50320

230. phytyl ester synthase, EC 2.3.1.-
   [FA0705] CoA 16:3(7Z,10Z,13Z) [(7Z,10Z,13Z)-Hexadecatrienoyl-CoA] [chloroplastMembrane] + [GL0201] DG(16:0/18:3(9Z,12Z,15Z)), eukaryotic [chloroplastMembrane] + 0.461181 prot_G00703 [chloroplast] → CoA [chloroplast] + [GL0301] TG(16:0_16:3(7Z,10Z,13Z)_18:3(9Z,12Z,15Z)) [plastoglobuli]
   Genes: ATTaz_0_3G35880

231. phytyl ester synthase, EC 2.3.1.-
   [FA0705] CoA 16:3(7Z,10Z,13Z) [(7Z,10Z,13Z)-Hexadecatrienoyl-CoA] [chloroplastMembrane] + [GL0201] DG(18:1(9Z)/16:2(7Z,10Z)), prokaryotic [chloroplastMembrane] + 0.459252 prot_G00003 [chloroplast] → CoA [chloroplast] + [GL0301] TG(16:2(7Z,10Z)_16:3(7Z,10Z,13Z)_18:1(9Z)) [plastoglobuli]
   Genes: ATTaz_0_1G50320

232. phytyl ester synthase, EC 2.3.1.-
   [FA0705] CoA 16:3(7Z,10Z,13Z) [(7Z,10Z,13Z)-Hexadecatrienoyl-CoA] [chloroplastMembrane] + [GL0201] DG(18:1(9Z)/16:2(7Z,10Z)), prokaryotic [chloroplastMembrane] + 0.461181 prot_G00703 [chloroplast] → CoA [chloroplast] + [GL0301] TG(16:2(7Z,10Z)_16:3(7Z,10Z,13Z)_18:1(9Z)) [plastoglobuli]
   Genes: ATTaz_0_3G35880

233. phytyl ester synthase, EC 2.3.1.-
   [FA0705] CoA 16:3(7Z,10Z,13Z) [(7Z,10Z,13Z)-Hexadecatrienoyl-CoA] [chloroplastMembrane] + [GL0201] DG(18:2(9Z,12Z)/16:1(7Z)), prokaryotic [chloroplastMembrane] + 0.459252 prot_G00003 [chloroplast] → CoA [chloroplast] + [GL0301] TG(16:1(7Z)_16:3(7Z,10Z,13Z)_18:2(9Z,12Z)) [plastoglobuli]
   Genes: ATTaz_0_1G50320

234. phytyl ester synthase, EC 2.3.1.-
   [FA0705] CoA 16:3(7Z,10Z,13Z) [(7Z,10Z,13Z)-Hexadecatrienoyl-CoA] [chloroplastMembrane] + [GL0201] DG(18:2(9Z,12Z)/16:1(7Z)), prokaryotic [chloroplastMembrane] + 0.461181 prot_G00703 [chloroplast] → CoA [chloroplast] + [GL0301] TG(16:1(7Z)_16:3(7Z,10Z,13Z)_18:2(9Z,12Z)) [plastoglobuli]
   Genes: ATTaz_0_3G35880

235. phytyl ester synthase, EC 2.3.1.-
   [FA0705] CoA 16:3(7Z,10Z,13Z) [(7Z,10Z,13Z)-Hexadecatrienoyl-CoA] [chloroplastMembrane] + [GL0201] DG(18:2(9Z,12Z)/16:2(7Z,10Z)), prokaryotic [chloroplastMembrane] + 0.459252 prot_G00003 [chloroplast] → CoA [chloroplast] + [GL0301] TG(16:2(7Z,10Z)_16:3(7Z,10Z,13Z)_18:2(9Z,12Z)) [plastoglobuli]
   Genes: ATTaz_0_1G50320

236. phytyl ester synthase, EC 2.3.1.-
   [FA0705] CoA 16:3(7Z,10Z,13Z) [(7Z,10Z,13Z)-Hexadecatrienoyl-CoA] [chloroplastMembrane] + [GL0201] DG(18:2(9Z,12Z)/16:2(7Z,10Z)), prokaryotic [chloroplastMembrane] + 0.461181 prot_G00703 [chloroplast] → CoA [chloroplast] + [GL0301] TG(16:2(7Z,10Z)_16:3(7Z,10Z,13Z)_18:2(9Z,12Z)) [plastoglobuli]
   Genes: ATTaz_0_3G35880

237. phytyl ester synthase, EC 2.3.1.-
   [FA0706] 16:0-acp [Hexadecanoyl-[acyl-carrier-protein]] [chloroplast] + [GL0201] DG(16:2(7Z,10Z)/16:3(7Z,10Z,13Z)) [chloroplastMembrane] + 0.459252 prot_G00003 [chloroplast] → holo-[acyl-carrier-protein] [chloroplast] + [GL0301] TG(16:2(7Z,10Z)/16:3(7Z,10Z,13Z)/16:0) [plastoglobuli]
   Genes: ATTaz_0_1G50320

238. phytyl ester synthase, EC 2.3.1.-
   [FA0706] 16:0-acp [Hexadecanoyl-[acyl-carrier-protein]] [chloroplast] + [GL0201] DG(16:2(7Z,10Z)/16:3(7Z,10Z,13Z)) [chloroplastMembrane] + 0.461181 prot_G00703 [chloroplast] → holo-[acyl-carrier-protein] [chloroplast] + [GL0301] TG(16:2(7Z,10Z)/16:3(7Z,10Z,13Z)/16:0) [plastoglobuli]
   Genes: ATTaz_0_3G35880

239. phytyl ester synthase, EC 2.3.1.-
   [FA0705] CoA 16:3(7Z,10Z,13Z) [(7Z,10Z,13Z)-Hexadecatrienoyl-CoA] [chloroplastMembrane] + [GL0201] DG(18:2(9Z,12Z)/16:3(7Z,10Z,13Z)), prokaryotic [chloroplastMembrane] + 0.459252 prot_G00003 [chloroplast] → CoA [chloroplast] + [GL0301] TG(18:2(9Z,12Z)/16:3(7Z,10Z,13Z)/16:3(7Z,10Z,13Z)) [plastoglobuli]
   Genes: ATTaz_0_1G50320

240. phytyl ester synthase, EC 2.3.1.-
   [FA0705] CoA 16:3(7Z,10Z,13Z) [(7Z,10Z,13Z)-Hexadecatrienoyl-CoA] [chloroplastMembrane] + [GL0201] DG(18:2(9Z,12Z)/16:3(7Z,10Z,13Z)), prokaryotic [chloroplastMembrane] + 0.461181 prot_G00703 [chloroplast] → CoA [chloroplast] + [GL0301] TG(18:2(9Z,12Z)/16:3(7Z,10Z,13Z)/16:3(7Z,10Z,13Z)) [plastoglobuli]
   Genes: ATTaz_0_3G35880

241. phytyl ester synthase, EC 2.3.1.-
   [FA0705] CoA 16:3(7Z,10Z,13Z) [(7Z,10Z,13Z)-Hexadecatrienoyl-CoA] [chloroplastMembrane] + [GL0201] DG(18:3(9Z,12Z,15Z)/16:2(7Z,10Z)), prokaryotic [chloroplastMembrane] + 0.459252 prot_G00003 [chloroplast] → CoA [chloroplast] + [GL0301] TG(16:2(7Z,10Z)_16:3(7Z,10Z,13Z)_18:3(9Z,12Z,15Z)) [plastoglobuli]
   Genes: ATTaz_0_1G50320

242. phytyl ester synthase, EC 2.3.1.-
   [FA0705] CoA 16:3(7Z,10Z,13Z) [(7Z,10Z,13Z)-Hexadecatrienoyl-CoA] [chloroplastMembrane] + [GL0201] DG(18:3(9Z,12Z,15Z)/16:2(7Z,10Z)), prokaryotic [chloroplastMembrane] + 0.461181 prot_G00703 [chloroplast] → CoA [chloroplast] + [GL0301] TG(16:2(7Z,10Z)_16:3(7Z,10Z,13Z)_18:3(9Z,12Z,15Z)) [plastoglobuli]
   Genes: ATTaz_0_3G35880

243. phytyl ester synthase, EC 2.3.1.-
   [FA0705] CoA 16:3(7Z,10Z,13Z) [(7Z,10Z,13Z)-Hexadecatrienoyl-CoA] [chloroplastMembrane] + [GL0201] DG(18:3(9Z,12Z,15Z)/16:3(7Z,10Z,13Z)), prokaryotic [chloroplastMembrane] + 0.459252 prot_G00003 [chloroplast] → CoA [chloroplast] + [GL0301] TG(18:3(9Z,12Z,15Z)/16:3(7Z,10Z,13Z)/16:3(7Z,10Z,13Z)) [plastoglobuli]
   Genes: ATTaz_0_1G50320

244. phytyl ester synthase, EC 2.3.1.-
   [FA0705] CoA 16:3(7Z,10Z,13Z) [(7Z,10Z,13Z)-Hexadecatrienoyl-CoA] [chloroplastMembrane] + [GL0201] DG(18:3(9Z,12Z,15Z)/16:3(7Z,10Z,13Z)), prokaryotic [chloroplastMembrane] + 0.461181 prot_G00703 [chloroplast] → CoA [chloroplast] + [GL0301] TG(18:3(9Z,12Z,15Z)/16:3(7Z,10Z,13Z)/16:3(7Z,10Z,13Z)) [plastoglobuli]
   Genes: ATTaz_0_3G35880

245. phytyl ester synthase, EC 2.3.1.-
   [FA0705] CoA 16:3(7Z,10Z,13Z) [(7Z,10Z,13Z)-Hexadecatrienoyl-CoA] [chloroplastMembrane] + [GL0201] DG(18:1(9Z)_18:2(9Z,12Z)) [chloroplastMembrane] + 0.459252 prot_G00003 [chloroplast] → CoA [chloroplast] + [GL0301] TG(16:3(7Z,10Z,13Z)_18:1(9Z)_18:2(9Z,12Z)) [plastoglobuli]
   Genes: ATTaz_0_1G50320

246. phytyl ester synthase, EC 2.3.1.-
   [FA0705] CoA 16:3(7Z,10Z,13Z) [(7Z,10Z,13Z)-Hexadecatrienoyl-CoA] [chloroplastMembrane] + [GL0201] DG(18:1(9Z)_18:2(9Z,12Z)) [chloroplastMembrane] + 0.461181 prot_G00703 [chloroplast] → CoA [chloroplast] + [GL0301] TG(16:3(7Z,10Z,13Z)_18:1(9Z)_18:2(9Z,12Z)) [plastoglobuli]
   Genes: ATTaz_0_3G35880

247. phytyl ester synthase, EC 2.3.1.-
   [FA0705] CoA 16:3(7Z,10Z,13Z) [(7Z,10Z,13Z)-Hexadecatrienoyl-CoA] [chloroplastMembrane] + [GL0201] DG(18:2(9Z,12Z)/18:2(9Z,12Z)) [chloroplastMembrane] + 0.459252 prot_G00003 [chloroplast] → CoA [chloroplast] + [GL0301] TG(16:3(7Z,10Z,13Z)_18:2(9Z,12Z)_18:2(9Z,12Z)) [plastoglobuli]
   Genes: ATTaz_0_1G50320

248. phytyl ester synthase, EC 2.3.1.-
   [FA0705] CoA 16:3(7Z,10Z,13Z) [(7Z,10Z,13Z)-Hexadecatrienoyl-CoA] [chloroplastMembrane] + [GL0201] DG(18:2(9Z,12Z)/18:2(9Z,12Z)) [chloroplastMembrane] + 0.461181 prot_G00703 [chloroplast] → CoA [chloroplast] + [GL0301] TG(16:3(7Z,10Z,13Z)_18:2(9Z,12Z)_18:2(9Z,12Z)) [plastoglobuli]
   Genes: ATTaz_0_3G35880

249. phytyl ester synthase, EC 2.3.1.-
   [FA0705] CoA 16:3(7Z,10Z,13Z) [(7Z,10Z,13Z)-Hexadecatrienoyl-CoA] [chloroplastMembrane] + [GL0201] DG(18:2(9Z,12Z)_18:3(9Z,12Z,15Z)) [chloroplastMembrane] + 0.459252 prot_G00003 [chloroplast] → CoA [chloroplast] + [GL0301] TG(16:3(7Z,10Z,13Z)_18:2(9Z,12Z)_18:3(9Z,12Z,15Z)) [plastoglobuli]
   Genes: ATTaz_0_1G50320

250. phytyl ester synthase, EC 2.3.1.-
   [FA0705] CoA 16:3(7Z,10Z,13Z) [(7Z,10Z,13Z)-Hexadecatrienoyl-CoA] [chloroplastMembrane] + [GL0201] DG(18:2(9Z,12Z)_18:3(9Z,12Z,15Z)) [chloroplastMembrane] + 0.461181 prot_G00703 [chloroplast] → CoA [chloroplast] + [GL0301] TG(16:3(7Z,10Z,13Z)_18:2(9Z,12Z)_18:3(9Z,12Z,15Z)) [plastoglobuli]
   Genes: ATTaz_0_3G35880

251. phytyl ester synthase, EC 2.3.1.-
   [FA0705] CoA 16:3(7Z,10Z,13Z) [(7Z,10Z,13Z)-Hexadecatrienoyl-CoA] [chloroplastMembrane] + [GL0201] DG(18:3(9Z,12Z,15Z)/18:3(9Z,12Z,15Z)) [chloroplastMembrane] + 0.459252 prot_G00003 [chloroplast] → CoA [chloroplast] + [GL0301] TG(16:3(7Z,10Z,13Z)_18:3(9Z,12Z,15Z)_18:3(9Z,12Z,15Z)) [plastoglobuli]
   Genes: ATTaz_0_1G50320

252. phytyl ester synthase, EC 2.3.1.-
   [FA0705] CoA 16:3(7Z,10Z,13Z) [(7Z,10Z,13Z)-Hexadecatrienoyl-CoA] [chloroplastMembrane] + [GL0201] DG(18:3(9Z,12Z,15Z)/18:3(9Z,12Z,15Z)) [chloroplastMembrane] + 0.461181 prot_G00703 [chloroplast] → CoA [chloroplast] + [GL0301] TG(16:3(7Z,10Z,13Z)_18:3(9Z,12Z,15Z)_18:3(9Z,12Z,15Z)) [plastoglobuli]
   Genes: ATTaz_0_3G35880

253. phytyl ester synthase, EC 2.3.1.-
   [FA0706] 18:0-acp [Stearoyl-(acyl-carrier-protein)] [chloroplast] + [GL0201] DG(16:0/16:0) [chloroplastMembrane] + 0.459252 prot_G00003 [chloroplast] → holo-[acyl-carrier-protein] [chloroplast] + [GL0301] TG(16:0/16:0/18:0) [plastoglobuli]
   Genes: ATTaz_0_1G50320

254. phytyl ester synthase, EC 2.3.1.-
   [FA0706] 18:0-acp [Stearoyl-(acyl-carrier-protein)] [chloroplast] + [GL0201] DG(16:0/16:0) [chloroplastMembrane] + 0.461181 prot_G00703 [chloroplast] → holo-[acyl-carrier-protein] [chloroplast] + [GL0301] TG(16:0/16:0/18:0) [plastoglobuli]
   Genes: ATTaz_0_3G35880

255. phytyl ester synthase, EC 2.3.1.-
   [FA0706] 18:0-acp [Stearoyl-(acyl-carrier-protein)] [chloroplast] + [GL0201] DG(16:1(7Z)_16:0) [chloroplastMembrane] + 0.459252 prot_G00003 [chloroplast] → holo-[acyl-carrier-protein] [chloroplast] + [GL0301] TG(16:1(7Z)/16:0/18:0) [plastoglobuli]
   Genes: ATTaz_0_1G50320

256. phytyl ester synthase, EC 2.3.1.-
   [FA0706] 18:0-acp [Stearoyl-(acyl-carrier-protein)] [chloroplast] + [GL0201] DG(16:1(7Z)_16:0) [chloroplastMembrane] + 0.461181 prot_G00703 [chloroplast] → holo-[acyl-carrier-protein] [chloroplast] + [GL0301] TG(16:1(7Z)/16:0/18:0) [plastoglobuli]
   Genes: ATTaz_0_3G35880

257. phytyl ester synthase, EC 2.3.1.-
   [FA0706] 18:0-acp [Stearoyl-(acyl-carrier-protein)] [chloroplast] + [GL0201] DG(16:1(7Z)/16:1(7Z)) [chloroplastMembrane] + 0.459252 prot_G00003 [chloroplast] → holo-[acyl-carrier-protein] [chloroplast] + [GL0301] TG(16:1(7Z)/16:1(7Z)/18:0) [plastoglobuli]
   Genes: ATTaz_0_1G50320

258. phytyl ester synthase, EC 2.3.1.-
   [FA0706] 18:0-acp [Stearoyl-(acyl-carrier-protein)] [chloroplast] + [GL0201] DG(16:1(7Z)/16:1(7Z)) [chloroplastMembrane] + 0.461181 prot_G00703 [chloroplast] → holo-[acyl-carrier-protein] [chloroplast] + [GL0301] TG(16:1(7Z)/16:1(7Z)/18:0) [plastoglobuli]
   Genes: ATTaz_0_3G35880

259. phytyl ester synthase, EC 2.3.1.-
   [FA0706] 16:0-acp [Hexadecanoyl-[acyl-carrier-protein]] [chloroplast] + [GL0201] DG(18:1(9Z)/16:0), prokaryotic [chloroplastMembrane] + 0.459252 prot_G00003 [chloroplast] → holo-[acyl-carrier-protein] [chloroplast] + [GL0301] TG(16:0_16:0_18:1(9Z)) [plastoglobuli]
   Genes: ATTaz_0_1G50320

260. phytyl ester synthase, EC 2.3.1.-
   [FA0706] 16:0-acp [Hexadecanoyl-[acyl-carrier-protein]] [chloroplast] + [GL0201] DG(18:1(9Z)/16:0), prokaryotic [chloroplastMembrane] + 0.461181 prot_G00703 [chloroplast] → holo-[acyl-carrier-protein] [chloroplast] + [GL0301] TG(16:0_16:0_18:1(9Z)) [plastoglobuli]
   Genes: ATTaz_0_3G35880

261. phytyl ester synthase, EC 2.3.1.-
   [FA0706] 18:0-acp [Stearoyl-(acyl-carrier-protein)] [chloroplast] + [GL0201] DG(16:1(7Z)_16:2(7Z,10Z)) [chloroplastMembrane] + 0.459252 prot_G00003 [chloroplast] → holo-[acyl-carrier-protein] [chloroplast] + [GL0301] TG(16:1(7Z)/16:2(7Z,10Z)/18:0) [plastoglobuli]
   Genes: ATTaz_0_1G50320

262. phytyl ester synthase, EC 2.3.1.-
   [FA0706] 18:0-acp [Stearoyl-(acyl-carrier-protein)] [chloroplast] + [GL0201] DG(16:1(7Z)_16:2(7Z,10Z)) [chloroplastMembrane] + 0.461181 prot_G00703 [chloroplast] → holo-[acyl-carrier-protein] [chloroplast] + [GL0301] TG(16:1(7Z)/16:2(7Z,10Z)/18:0) [plastoglobuli]
   Genes: ATTaz_0_3G35880

263. phytyl ester synthase, EC 2.3.1.-
   [FA0706] 18:0-acp [Stearoyl-(acyl-carrier-protein)] [chloroplast] + [GL0201] DG(16:2(7Z,10Z)/16:2(7Z,10Z)) [chloroplastMembrane] + 0.459252 prot_G00003 [chloroplast] → holo-[acyl-carrier-protein] [chloroplast] + [GL0301] TG(16:2(7Z,10Z)/16:2(7Z,10Z)/18:0) [plastoglobuli]
   Genes: ATTaz_0_1G50320

264. phytyl ester synthase, EC 2.3.1.-
   [FA0706] 18:0-acp [Stearoyl-(acyl-carrier-protein)] [chloroplast] + [GL0201] DG(16:2(7Z,10Z)/16:2(7Z,10Z)) [chloroplastMembrane] + 0.461181 prot_G00703 [chloroplast] → holo-[acyl-carrier-protein] [chloroplast] + [GL0301] TG(16:2(7Z,10Z)/16:2(7Z,10Z)/18:0) [plastoglobuli]
   Genes: ATTaz_0_3G35880

265. phytyl ester synthase, EC 2.3.1.-
   [FA0706] 18:0-acp [Stearoyl-(acyl-carrier-protein)] [chloroplast] + [GL0201] DG(16:2(7Z,10Z)/16:3(7Z,10Z,13Z)) [chloroplastMembrane] + 0.459252 prot_G00003 [chloroplast] → holo-[acyl-carrier-protein] [chloroplast] + [GL0301] TG(16:2(7Z,10Z)/16:3(7Z,10Z,13Z)/18:0) [plastoglobuli]
   Genes: ATTaz_0_1G50320

266. phytyl ester synthase, EC 2.3.1.-
   [FA0706] 18:0-acp [Stearoyl-(acyl-carrier-protein)] [chloroplast] + [GL0201] DG(16:2(7Z,10Z)/16:3(7Z,10Z,13Z)) [chloroplastMembrane] + 0.461181 prot_G00703 [chloroplast] → holo-[acyl-carrier-protein] [chloroplast] + [GL0301] TG(16:2(7Z,10Z)/16:3(7Z,10Z,13Z)/18:0) [plastoglobuli]
   Genes: ATTaz_0_3G35880

267. phytyl ester synthase, EC 2.3.1.-
   [FA0706] 18:0-acp [Stearoyl-(acyl-carrier-protein)] [chloroplast] + [GL0201] DG(18:1(9Z)/16:0), prokaryotic [chloroplastMembrane] + 0.459252 prot_G00003 [chloroplast] → holo-[acyl-carrier-protein] [chloroplast] + [GL0301] TG(18:1(9Z)/16:0/18:0) [plastoglobuli]
   Genes: ATTaz_0_1G50320

268. phytyl ester synthase, EC 2.3.1.-
   [FA0706] 18:0-acp [Stearoyl-(acyl-carrier-protein)] [chloroplast] + [GL0201] DG(18:1(9Z)/16:0), prokaryotic [chloroplastMembrane] + 0.461181 prot_G00703 [chloroplast] → holo-[acyl-carrier-protein] [chloroplast] + [GL0301] TG(18:1(9Z)/16:0/18:0) [plastoglobuli]
   Genes: ATTaz_0_3G35880

269. phytyl ester synthase, EC 2.3.1.-
   [FA0706] 18:0-acp [Stearoyl-(acyl-carrier-protein)] [chloroplast] + [GL0201] DG(18:1(9Z)/16:1(7Z)), prokaryotic [chloroplastMembrane] + 0.459252 prot_G00003 [chloroplast] → holo-[acyl-carrier-protein] [chloroplast] + [GL0301] TG(18:1(9Z)/16:1(7Z)/18:0) [plastoglobuli]
   Genes: ATTaz_0_1G50320

270. phytyl ester synthase, EC 2.3.1.-
   [FA0706] 18:0-acp [Stearoyl-(acyl-carrier-protein)] [chloroplast] + [GL0201] DG(18:1(9Z)/16:1(7Z)), prokaryotic [chloroplastMembrane] + 0.461181 prot_G00703 [chloroplast] → holo-[acyl-carrier-protein] [chloroplast] + [GL0301] TG(18:1(9Z)/16:1(7Z)/18:0) [plastoglobuli]
   Genes: ATTaz_0_3G35880

271. phytyl ester synthase, EC 2.3.1.-
   [FA0706] 18:0-acp [Stearoyl-(acyl-carrier-protein)] [chloroplast] + [GL0201] DG(16:0/18:3(9Z,12Z,15Z)), eukaryotic [chloroplastMembrane] + 0.459252 prot_G00003 [chloroplast] → holo-[acyl-carrier-protein] [chloroplast] + [GL0301] TG(16:0/18:3(9Z,12Z,15Z)/18:0) [plastoglobuli]
   Genes: ATTaz_0_1G50320

272. phytyl ester synthase, EC 2.3.1.-
   [FA0706] 18:0-acp [Stearoyl-(acyl-carrier-protein)] [chloroplast] + [GL0201] DG(16:0/18:3(9Z,12Z,15Z)), eukaryotic [chloroplastMembrane] + 0.461181 prot_G00703 [chloroplast] → holo-[acyl-carrier-protein] [chloroplast] + [GL0301] TG(16:0/18:3(9Z,12Z,15Z)/18:0) [plastoglobuli]
   Genes: ATTaz_0_3G35880

273. phytyl ester synthase, EC 2.3.1.-
   [FA0706] 18:0-acp [Stearoyl-(acyl-carrier-protein)] [chloroplast] + [GL0201] DG(18:1(9Z)/16:2(7Z,10Z)), prokaryotic [chloroplastMembrane] + 0.459252 prot_G00003 [chloroplast] → holo-[acyl-carrier-protein] [chloroplast] + [GL0301] TG(18:1(9Z)/16:2(7Z,10Z)/18:0) [plastoglobuli]
   Genes: ATTaz_0_1G50320

274. phytyl ester synthase, EC 2.3.1.-
   [FA0706] 18:0-acp [Stearoyl-(acyl-carrier-protein)] [chloroplast] + [GL0201] DG(18:1(9Z)/16:2(7Z,10Z)), prokaryotic [chloroplastMembrane] + 0.461181 prot_G00703 [chloroplast] → holo-[acyl-carrier-protein] [chloroplast] + [GL0301] TG(18:1(9Z)/16:2(7Z,10Z)/18:0) [plastoglobuli]
   Genes: ATTaz_0_3G35880

275. phytyl ester synthase, EC 2.3.1.-
   [FA0706] 18:0-acp [Stearoyl-(acyl-carrier-protein)] [chloroplast] + [GL0201] DG(18:2(9Z,12Z)/16:1(7Z)), prokaryotic [chloroplastMembrane] + 0.459252 prot_G00003 [chloroplast] → holo-[acyl-carrier-protein] [chloroplast] + [GL0301] TG(18:2(9Z,12Z)/16:1(7Z)/18:0) [plastoglobuli]
   Genes: ATTaz_0_1G50320

276. phytyl ester synthase, EC 2.3.1.-
   [FA0706] 18:0-acp [Stearoyl-(acyl-carrier-protein)] [chloroplast] + [GL0201] DG(18:2(9Z,12Z)/16:1(7Z)), prokaryotic [chloroplastMembrane] + 0.461181 prot_G00703 [chloroplast] → holo-[acyl-carrier-protein] [chloroplast] + [GL0301] TG(18:2(9Z,12Z)/16:1(7Z)/18:0) [plastoglobuli]
   Genes: ATTaz_0_3G35880

277. phytyl ester synthase, EC 2.3.1.-
   [FA0706] 18:0-acp [Stearoyl-(acyl-carrier-protein)] [chloroplast] + [GL0201] DG(18:2(9Z,12Z)/16:2(7Z,10Z)), prokaryotic [chloroplastMembrane] + 0.459252 prot_G00003 [chloroplast] → holo-[acyl-carrier-protein] [chloroplast] + [GL0301] TG(18:2(9Z,12Z)/16:2(7Z,10Z)/18:0) [plastoglobuli]
   Genes: ATTaz_0_1G50320

278. phytyl ester synthase, EC 2.3.1.-
   [FA0706] 18:0-acp [Stearoyl-(acyl-carrier-protein)] [chloroplast] + [GL0201] DG(18:2(9Z,12Z)/16:2(7Z,10Z)), prokaryotic [chloroplastMembrane] + 0.461181 prot_G00703 [chloroplast] → holo-[acyl-carrier-protein] [chloroplast] + [GL0301] TG(18:2(9Z,12Z)/16:2(7Z,10Z)/18:0) [plastoglobuli]
   Genes: ATTaz_0_3G35880

279. phytyl ester synthase, EC 2.3.1.-
   [FA0706] 18:0-acp [Stearoyl-(acyl-carrier-protein)] [chloroplast] + [GL0201] DG(18:2(9Z,12Z)/16:3(7Z,10Z,13Z)), prokaryotic [chloroplastMembrane] + 0.459252 prot_G00003 [chloroplast] → holo-[acyl-carrier-protein] [chloroplast] + [GL0301] TG(18:2(9Z,12Z)/16:3(7Z,10Z,13Z)/18:0) [plastoglobuli]
   Genes: ATTaz_0_1G50320

280. phytyl ester synthase, EC 2.3.1.-
   [FA0706] 18:0-acp [Stearoyl-(acyl-carrier-protein)] [chloroplast] + [GL0201] DG(18:2(9Z,12Z)/16:3(7Z,10Z,13Z)), prokaryotic [chloroplastMembrane] + 0.461181 prot_G00703 [chloroplast] → holo-[acyl-carrier-protein] [chloroplast] + [GL0301] TG(18:2(9Z,12Z)/16:3(7Z,10Z,13Z)/18:0) [plastoglobuli]
   Genes: ATTaz_0_3G35880

281. phytyl ester synthase, EC 2.3.1.-
   [FA0706] 16:0-acp [Hexadecanoyl-[acyl-carrier-protein]] [chloroplast] + [GL0201] DG(18:1(9Z)/16:1(7Z)), prokaryotic [chloroplastMembrane] + 0.459252 prot_G00003 [chloroplast] → holo-[acyl-carrier-protein] [chloroplast] + [GL0301] TG(16:0_16:1(7Z)_18:1(9Z)) [plastoglobuli]
   Genes: ATTaz_0_1G50320

282. phytyl ester synthase, EC 2.3.1.-
   [FA0706] 16:0-acp [Hexadecanoyl-[acyl-carrier-protein]] [chloroplast] + [GL0201] DG(18:1(9Z)/16:1(7Z)), prokaryotic [chloroplastMembrane] + 0.461181 prot_G00703 [chloroplast] → holo-[acyl-carrier-protein] [chloroplast] + [GL0301] TG(16:0_16:1(7Z)_18:1(9Z)) [plastoglobuli]
   Genes: ATTaz_0_3G35880

283. phytyl ester synthase, EC 2.3.1.-
   [FA0706] 18:0-acp [Stearoyl-(acyl-carrier-protein)] [chloroplast] + [GL0201] DG(18:3(9Z,12Z,15Z)/16:2(7Z,10Z)), prokaryotic [chloroplastMembrane] + 0.459252 prot_G00003 [chloroplast] → holo-[acyl-carrier-protein] [chloroplast] + [GL0301] TG(18:3(9Z,12Z,15Z)/16:2(7Z,10Z)/18:0) [plastoglobuli]
   Genes: ATTaz_0_1G50320

284. phytyl ester synthase, EC 2.3.1.-
   [FA0706] 18:0-acp [Stearoyl-(acyl-carrier-protein)] [chloroplast] + [GL0201] DG(18:3(9Z,12Z,15Z)/16:2(7Z,10Z)), prokaryotic [chloroplastMembrane] + 0.461181 prot_G00703 [chloroplast] → holo-[acyl-carrier-protein] [chloroplast] + [GL0301] TG(18:3(9Z,12Z,15Z)/16:2(7Z,10Z)/18:0) [plastoglobuli]
   Genes: ATTaz_0_3G35880

285. phytyl ester synthase, EC 2.3.1.-
   [FA0706] 18:0-acp [Stearoyl-(acyl-carrier-protein)] [chloroplast] + [GL0201] DG(18:3(9Z,12Z,15Z)/16:3(7Z,10Z,13Z)), prokaryotic [chloroplastMembrane] + 0.459252 prot_G00003 [chloroplast] → holo-[acyl-carrier-protein] [chloroplast] + [GL0301] TG(18:3(9Z,12Z,15Z)/16:3(7Z,10Z,13Z)/18:0) [plastoglobuli]
   Genes: ATTaz_0_1G50320

286. phytyl ester synthase, EC 2.3.1.-
   [FA0706] 18:0-acp [Stearoyl-(acyl-carrier-protein)] [chloroplast] + [GL0201] DG(18:3(9Z,12Z,15Z)/16:3(7Z,10Z,13Z)), prokaryotic [chloroplastMembrane] + 0.461181 prot_G00703 [chloroplast] → holo-[acyl-carrier-protein] [chloroplast] + [GL0301] TG(18:3(9Z,12Z,15Z)/16:3(7Z,10Z,13Z)/18:0) [plastoglobuli]
   Genes: ATTaz_0_3G35880

287. phytyl ester synthase, EC 2.3.1.-
   [FA0706] 18:0-acp [Stearoyl-(acyl-carrier-protein)] [chloroplast] + [GL0201] DG(18:1(9Z)_18:2(9Z,12Z)) [chloroplastMembrane] + 0.459252 prot_G00003 [chloroplast] → holo-[acyl-carrier-protein] [chloroplast] + [GL0301] TG(18:1(9Z)/18:2(9Z,12Z)/18:0) [plastoglobuli]
   Genes: ATTaz_0_1G50320

288. phytyl ester synthase, EC 2.3.1.-
   [FA0706] 18:0-acp [Stearoyl-(acyl-carrier-protein)] [chloroplast] + [GL0201] DG(18:1(9Z)_18:2(9Z,12Z)) [chloroplastMembrane] + 0.461181 prot_G00703 [chloroplast] → holo-[acyl-carrier-protein] [chloroplast] + [GL0301] TG(18:1(9Z)/18:2(9Z,12Z)/18:0) [plastoglobuli]
   Genes: ATTaz_0_3G35880

289. phytyl ester synthase, EC 2.3.1.-
   [FA0706] 18:0-acp [Stearoyl-(acyl-carrier-protein)] [chloroplast] + [GL0201] DG(18:2(9Z,12Z)/18:2(9Z,12Z)) [chloroplastMembrane] + 0.459252 prot_G00003 [chloroplast] → holo-[acyl-carrier-protein] [chloroplast] + [GL0301] TG(18:2(9Z,12Z)/18:2(9Z,12Z)/18:0) [plastoglobuli]
   Genes: ATTaz_0_1G50320

290. phytyl ester synthase, EC 2.3.1.-
   [FA0706] 18:0-acp [Stearoyl-(acyl-carrier-protein)] [chloroplast] + [GL0201] DG(18:2(9Z,12Z)/18:2(9Z,12Z)) [chloroplastMembrane] + 0.461181 prot_G00703 [chloroplast] → holo-[acyl-carrier-protein] [chloroplast] + [GL0301] TG(18:2(9Z,12Z)/18:2(9Z,12Z)/18:0) [plastoglobuli]
   Genes: ATTaz_0_3G35880

291. phytyl ester synthase, EC 2.3.1.-
   [FA0706] 18:0-acp [Stearoyl-(acyl-carrier-protein)] [chloroplast] + [GL0201] DG(18:2(9Z,12Z)_18:3(9Z,12Z,15Z)) [chloroplastMembrane] + 0.459252 prot_G00003 [chloroplast] → holo-[acyl-carrier-protein] [chloroplast] + [GL0301] TG(18:2(9Z,12Z)/18:3(9Z,12Z,15Z)/18:0) [plastoglobuli]
   Genes: ATTaz_0_1G50320

292. phytyl ester synthase, EC 2.3.1.-
   [FA0706] 18:0-acp [Stearoyl-(acyl-carrier-protein)] [chloroplast] + [GL0201] DG(18:2(9Z,12Z)_18:3(9Z,12Z,15Z)) [chloroplastMembrane] + 0.461181 prot_G00703 [chloroplast] → holo-[acyl-carrier-protein] [chloroplast] + [GL0301] TG(18:2(9Z,12Z)/18:3(9Z,12Z,15Z)/18:0) [plastoglobuli]
   Genes: ATTaz_0_3G35880

293. phytyl ester synthase, EC 2.3.1.-
   [FA0706] 18:0-acp [Stearoyl-(acyl-carrier-protein)] [chloroplast] + [GL0201] DG(18:3(9Z,12Z,15Z)/18:3(9Z,12Z,15Z)) [chloroplastMembrane] + 0.459252 prot_G00003 [chloroplast] → holo-[acyl-carrier-protein] [chloroplast] + [GL0301] TG(18:3(9Z,12Z,15Z)/18:3(9Z,12Z,15Z)/18:0) [plastoglobuli]
   Genes: ATTaz_0_1G50320

294. phytyl ester synthase, EC 2.3.1.-
   [FA0706] 18:0-acp [Stearoyl-(acyl-carrier-protein)] [chloroplast] + [GL0201] DG(18:3(9Z,12Z,15Z)/18:3(9Z,12Z,15Z)) [chloroplastMembrane] + 0.461181 prot_G00703 [chloroplast] → holo-[acyl-carrier-protein] [chloroplast] + [GL0301] TG(18:3(9Z,12Z,15Z)/18:3(9Z,12Z,15Z)/18:0) [plastoglobuli]
   Genes: ATTaz_0_3G35880

295. phytyl ester synthase, EC 2.3.1.-
   [FA0706] 18:1(9Z)-acp [Oleoyl-(acyl-carrier-protein)] [chloroplast] + [GL0201] DG(16:0/16:0) [chloroplastMembrane] + 0.459252 prot_G00003 [chloroplast] → holo-[acyl-carrier-protein] [chloroplast] + [GL0301] TG(16:0_16:0_18:1(9Z)) [plastoglobuli]
   Genes: ATTaz_0_1G50320

296. phytyl ester synthase, EC 2.3.1.-
   [FA0706] 18:1(9Z)-acp [Oleoyl-(acyl-carrier-protein)] [chloroplast] + [GL0201] DG(16:0/16:0) [chloroplastMembrane] + 0.461181 prot_G00703 [chloroplast] → holo-[acyl-carrier-protein] [chloroplast] + [GL0301] TG(16:0_16:0_18:1(9Z)) [plastoglobuli]
   Genes: ATTaz_0_3G35880

297. phytyl ester synthase, EC 2.3.1.-
   [FA0706] 18:1(9Z)-acp [Oleoyl-(acyl-carrier-protein)] [chloroplast] + [GL0201] DG(16:1(7Z)_16:0) [chloroplastMembrane] + 0.459252 prot_G00003 [chloroplast] → holo-[acyl-carrier-protein] [chloroplast] + [GL0301] TG(16:0_16:1(7Z)_18:1(9Z)) [plastoglobuli]
   Genes: ATTaz_0_1G50320

298. phytyl ester synthase, EC 2.3.1.-
   [FA0706] 18:1(9Z)-acp [Oleoyl-(acyl-carrier-protein)] [chloroplast] + [GL0201] DG(16:1(7Z)_16:0) [chloroplastMembrane] + 0.461181 prot_G00703 [chloroplast] → holo-[acyl-carrier-protein] [chloroplast] + [GL0301] TG(16:0_16:1(7Z)_18:1(9Z)) [plastoglobuli]
   Genes: ATTaz_0_3G35880

299. phytyl ester synthase, EC 2.3.1.-
   [FA0706] 18:1(9Z)-acp [Oleoyl-(acyl-carrier-protein)] [chloroplast] + [GL0201] DG(16:1(7Z)/16:1(7Z)) [chloroplastMembrane] + 0.459252 prot_G00003 [chloroplast] → holo-[acyl-carrier-protein] [chloroplast] + [GL0301] TG(16:1(7Z)_16:1(7Z)_18:1(9Z)) [plastoglobuli]
   Genes: ATTaz_0_1G50320

300. phytyl ester synthase, EC 2.3.1.-
   [FA0706] 18:1(9Z)-acp [Oleoyl-(acyl-carrier-protein)] [chloroplast] + [GL0201] DG(16:1(7Z)/16:1(7Z)) [chloroplastMembrane] + 0.461181 prot_G00703 [chloroplast] → holo-[acyl-carrier-protein] [chloroplast] + [GL0301] TG(16:1(7Z)_16:1(7Z)_18:1(9Z)) [plastoglobuli]
   Genes: ATTaz_0_3G35880

301. phytyl ester synthase, EC 2.3.1.-
   [FA0706] 18:1(9Z)-acp [Oleoyl-(acyl-carrier-protein)] [chloroplast] + [GL0201] DG(16:1(7Z)_16:2(7Z,10Z)) [chloroplastMembrane] + 0.459252 prot_G00003 [chloroplast] → holo-[acyl-carrier-protein] [chloroplast] + [GL0301] TG(16:1(7Z)_16:2(7Z,10Z)_18:1(9Z)) [plastoglobuli]
   Genes: ATTaz_0_1G50320

302. phytyl ester synthase, EC 2.3.1.-
   [FA0706] 18:1(9Z)-acp [Oleoyl-(acyl-carrier-protein)] [chloroplast] + [GL0201] DG(16:1(7Z)_16:2(7Z,10Z)) [chloroplastMembrane] + 0.461181 prot_G00703 [chloroplast] → holo-[acyl-carrier-protein] [chloroplast] + [GL0301] TG(16:1(7Z)_16:2(7Z,10Z)_18:1(9Z)) [plastoglobuli]
   Genes: ATTaz_0_3G35880

303. phytyl ester synthase, EC 2.3.1.-
   [FA0706] 16:0-acp [Hexadecanoyl-[acyl-carrier-protein]] [chloroplast] + [GL0201] DG(16:0/18:3(9Z,12Z,15Z)), eukaryotic [chloroplastMembrane] + 0.459252 prot_G00003 [chloroplast] → holo-[acyl-carrier-protein] [chloroplast] + [GL0301] TG(16:0_16:0_18:3(9Z,12Z,15Z)) [plastoglobuli]
   Genes: ATTaz_0_1G50320

304. phytyl ester synthase, EC 2.3.1.-
   [FA0706] 16:0-acp [Hexadecanoyl-[acyl-carrier-protein]] [chloroplast] + [GL0201] DG(16:0/18:3(9Z,12Z,15Z)), eukaryotic [chloroplastMembrane] + 0.461181 prot_G00703 [chloroplast] → holo-[acyl-carrier-protein] [chloroplast] + [GL0301] TG(16:0_16:0_18:3(9Z,12Z,15Z)) [plastoglobuli]
   Genes: ATTaz_0_3G35880